Valine, leucine and isoleucine biosynthesis in an organism or community that the file does not name
Subsystem of bin24.mdl (vicru93/Community-scale-metabolic-modelling-in-AD), a genome-scale metabolic model of an organism or community that the file does not name. It holds 12 reactions and 10 genes.
The model file names no subsystems; reactions are grouped by the subsystem or pathway that their identifiers have in BiGG, VMH, KEGG or MetaCyc, so a group may be only a fragment of its pathway.

- NADP + 2,3-Dihydroxy-3-methylvalerate <-> NADPH + H+ + (R)-3-Hydroxy-3-methyl-2-oxopentanoate in the cytosol. (R)-2,3-Dihydroxy-3-methylpentanoate:NADP+ oxidoreductase (isomerizing) (EC 1.1.1.86), encoded by Veillonellaceae_bacterium.CDS.1136 or (Veillonellaceae_bacterium.CDS.1136_mRNA and Veillonellaceae_bacterium.CDS.1136).
- 2-Aceto-2-hydroxybutanoate <-> (R)-3-Hydroxy-3-methyl-2-oxopentanoate in the cytosol. (S)-2-Aceto-2-hydroxybutanoate:NADP+ oxidoreductase (isomerizing) (EC 1.1.1.86, 5.4.99.3), encoded by Veillonellaceae_bacterium.CDS.1136 or (Veillonellaceae_bacterium.CDS.1136_mRNA and Veillonellaceae_bacterium.CDS.1136).
- 3-Isopropylmalate <-> H2O + 2-Isopropylmaleate in the cytosol. 3-Isopropylmalate hydro-lyase (EC 4.2.1.33), encoded by Veillonellaceae_bacterium.CDS.769_mRNA and Veillonellaceae_bacterium.CDS.768 and Veillonellaceae_bacterium.CDS.769 and Veillonellaceae_bacterium.CDS.768_mRNA.
- 2-Isopropylmalate <-> H2O + 2-Isopropylmaleate in the cytosol. 2-Isopropylmalate hydro-lyase (EC 4.2.1.33), encoded by (Veillonellaceae_bacterium.CDS.768 and Veillonellaceae_bacterium.CDS.768_mRNA) or (Veillonellaceae_bacterium.CDS.769_mRNA and Veillonellaceae_bacterium.CDS.769).
- NAD + 3-Isopropylmalate <-> NADH + H+ + 2-isopropyl-3-oxosuccinate in the cytosol. 3-Isopropylmalate:NAD+ oxidoreductase (EC 1.1.1.85), encoded by Veillonellaceae_bacterium.CDS.314_mRNA and Veillonellaceae_bacterium.CDS.314.
- H+ + 2-isopropyl-3-oxosuccinate -> CO2 + 4MOP in the cytosol. 2-Oxo-4-methyl-3-carboxypentanoate decarboxylation, no gene assigned.
- NADH + CO2 + 2-Oxobutyrate <-> NAD + D-erythro-3-Methylmalate in the cytosol. (2R,3S)-3-methylmalate:NAD+ oxidoreductase (EC 1.1.1.85), encoded by Veillonellaceae_bacterium.CDS.314_mRNA and Veillonellaceae_bacterium.CDS.314.
- NADP + 2,3-Dihydroxy-isovalerate <-> NADPH + H+ + 2-Oxo-3-hydroxyisovalerate in the cytosol. (R)-2,3-Dihydroxy-3-methylbutanoate:NADP+ oxidoreductase (isomerizing) (EC 1.1.1.86), encoded by Veillonellaceae_bacterium.CDS.1136 or (Veillonellaceae_bacterium.CDS.1136_mRNA and Veillonellaceae_bacterium.CDS.1136).
- Pyruvate + H+ + 2-Oxobutyrate -> CO2 + 2-Aceto-2-hydroxybutanoate in the cytosol. pyruvate:2-oxobutanoate acetaldehydetransferase (decarboxylating) (EC 2.2.1.6), encoded by Veillonellaceae_bacterium.CDS.1135 and Veillonellaceae_bacterium.CDS.1135_mRNA.
- 2 Pyruvate + H+ -> CO2 + (2S)-2-hydroxy-2-methyl-3-oxobutanoate in the cytosol. pyruvate:pyruvate acetaldehydetransferase (decarboxylating) (EC 2.2.1.6, 4.1.3.18), encoded by Veillonellaceae_bacterium.CDS.1135 and Veillonellaceae_bacterium.CDS.1135_mRNA.
- H2O + Acetyl-CoA + 3-Methyl-2-oxobutanoate -> CoA + H+ + 2-Isopropylmalate in the cytosol. acetyl-CoA:3-methyl-2-oxobutanoate C-acetyltransferase (thioester-hydrolysing, carboxymethyl-forming) (EC 2.3.3.13, 4.1.3.12), no gene assigned.
- 2,3-Dihydroxy-3-methylvalerate -> H2O + 3MOP in the cytosol. (R)-2,3-Dihydroxy-3-methylpentanoate hydro-lyase (EC 4.2.1.9), no gene assigned.